Pantothenate and CoA biosynthesis in Homo sapiens
Subsystem of blankName (saracardoso/Metabolic_Models), a genome-scale metabolic model of Homo sapiens. It holds 19 reactions and 15 genes.

1. MAR04715, EC 2.7.1.33, 2.7.1.34
   ATP + pantetheine => ADP + H+ + phosphopantetheine  (mitochondria)
   Genes: PANK3 or PANK2 or PANK1 or PANK4
   Evidence: PMID 13163064, 15105273, 15659606

2. MAR04734, EC 2.7.7.3
   ATP + H+ + phosphopantetheine => dephospho-CoA + PPi  (mitochondria)
   Genes: COASY
   Evidence: PMID 11923312, 11994049, 13163064, 15893380

3. MAR04058, EC 2.7.1.24
   ATP + dephospho-CoA => ADP + CoA + H+  (mitochondria)
   Genes: COASY
   Evidence: PMID 11923312, 11994049, 13163064, 15893380

4. MAR04731, EC 2.7.1.33
   (R)-4-phosphopantothenoyl-cysteine + ADP + H+ => ATP + N-pantothenoylcysteine  (mitochondria)
   Genes: PANK3 or PANK2 or PANK1 or PANK4
   Evidence: PMID 10625688, 13630913, 15105273, 15659606, 16040613 Closed in the default model.

5. MAR04733, EC 4.1.1.36
   (R)-4-phosphopantothenoyl-cysteine + H+ => CO2 + phosphopantetheine  (mitochondria)
   Genes: PPCDC
   Evidence: PMID 11923312, 13630913, 15893380, 4459135, 6061681 Closed in the default model.

6. MAR07731, EC 3.1.3.2
   CoA + H2O => dephospho-CoA + Pi  (lysosome)
   Genes: ACP2

7. MAR03871, EC 2.7.1.24
   ATP + dephospho-CoA => ADP + CoA + H+  (cytosol)
   Genes: COASY
   Evidence: PMID 11923312, 11994049, 13163064, 15893380

8. MAR04498, EC 3.1.4.14
   [ACP] + H2O => apo-[ACP] + H+ + phosphopantetheine  (cytosol)
   Evidence: PMID 220505, 5671058

9. MAR04500, EC 2.7.8.-
   apo-[ACP] + CoA => [ACP] + H+ + PAP  (cytosol)
   Genes: AASDHPPT
   Evidence: PMID 12815048, 4561013

10. MAR04727, EC 2.7.7.3
   ATP + H+ + phosphopantetheine <=> dephospho-CoA + PPi  (cytosol)
   Genes: COASY
   Evidence: PMID 11923312, 11994049, 13163064, 15893380

11. MAR04732, EC 3.6.1.9
   dephospho-CoA + H2O => AMP + 2 H+ + phosphopantetheine  (cytosol)
   Genes: ENPP3 or ENPP1
   Evidence: PMID 11579996, 11946484 Closed in the default model.

12. MAR08792
   H2O + phosphopantetheine => pantetheine + Pi  (cytosol) Closed in the default model.

13. MAR04714, EC 2.7.1.33, 2.7.1.34
   ATP + pantetheine => ADP + H+ + phosphopantetheine  (cytosol)
   Genes: PANK3 or PANK2 or PANK1 or PANK4
   Evidence: PMID 13163064, 15105273, 15659606 Closed in the default model.

14. MAR04717, EC 3.5.1.92
   H2O + pantetheine <=> cysteamine + pantothenate  (cytosol)
   Genes: VNN1 or VNN2
   Evidence: PMID 13163064

15. MAR04718, EC 2.7.1.33
   ATP + pantothenate => ADP + D-4-phosphopantothenate + H+  (cytosol)
   Genes: PANK3 or PANK2 or PANK1 or PANK4
   Evidence: PMID 10625688, 11923312, 13630913, 15105273, 15659606, 15893380, 16040613, 17242360, 2995137, 2999132, 4337331, 7084227

16. MAR04723, EC 6.3.2.5
   CTP + cysteine + D-4-phosphopantothenate => (R)-4-phosphopantothenoyl-cysteine + CMP + H+ + PPi  (cytosol)
   Genes: PPCS
   Evidence: PMID 11923312, 12906824, 15893380

17. MAR04725, EC 4.1.1.36
   (R)-4-phosphopantothenoyl-cysteine + H+ => CO2 + phosphopantetheine  (cytosol)
   Genes: PPCDC
   Evidence: PMID 11923312, 13630913, 15893380, 4459135, 6061681 Closed in the default model.

18. MAR04730, EC 2.7.1.33
   (R)-4-phosphopantothenoyl-cysteine + ADP + H+ <=> ATP + N-pantothenoylcysteine  (cytosol)
   Genes: PANK3 or PANK2 or PANK1 or PANK4
   Evidence: PMID 10625688, 13630913, 15105273, 15659606, 16040613

19. MAR04716, EC 4.1.1.30
   H+ + N-pantothenoylcysteine => CO2 + pantetheine  (cytosol)
   Genes: GCDH or SYCE2
   Evidence: PMID 13163064